A KEGG organism pathway
Organism: Hymenobacter aerilatus (Prokaryotes > Bacteria > Bacteroidota > Hymenobacter) (part 2 of 7)
Genes are placed on KEGG's reference pathway by orthology. The organism may not use every step.

Reaction sequence 8
7) 3-Phospho-D-glyceroyl phosphate <=> 3-Phospho-D-glycerate. ATP + 3-Phospho-D-glycerate <=> ADP + 3-Phospho-D-glyceroyl phosphate (R01512, EC 2.7.2.3). Catalysed by phosphoglycerate kinase: MUN82_12325.
8) 3-Phospho-D-glycerate <=> 2-Phospho-D-glycerate. 2-Phospho-D-glycerate <=> 3-Phospho-D-glycerate (R01518, EC 5.4.2.11, 5.4.2.12). Catalysed by 2,3-bisphosphoglycerate-dependent phosphoglycerate mutase: MUN82_07475; 2,3-bisphosphoglycerate-independent phosphoglycerate mutase: gpmI (MUN82_17345).
9) 2-Phospho-D-glycerate <=> Phosphoenolpyruvate. 2-Phospho-D-glycerate <=> Phosphoenolpyruvate + H2O (R00658, EC 4.2.1.11). Catalysed by enolase 1/2/3: eno (MUN82_20960).
10) Phosphoenolpyruvate <=> Pyruvate. ATP + Pyruvate <=> ADP + Phosphoenolpyruvate (R00200, EC 2.7.1.40). Catalysed by pyruvate kinase: pyk (MUN82_13740).

Reaction sequence 9
1) L-Glutamate <=> L-Glutamyl-tRNA(Glu). tRNA(Glu) + L-Glutamate + ATP <=> L-Glutamyl-tRNA(Glu) + Diphosphate + AMP (R05578, EC 6.1.1.17). Catalysed by glutamyl-tRNA synthetase: gltX (MUN82_17975).
2) L-Glutamyl-tRNA(Glu) <=> (S)-4-Amino-5-oxopentanoate. L-Glutamyl-tRNA(Glu) + NADPH + H+ <=> (S)-4-Amino-5-oxopentanoate + tRNA(Glu) + NADP+ (R04109, EC 1.2.1.70). Catalysed by glutamyl-tRNA reductase: hemA (MUN82_17730).
3) (S)-4-Amino-5-oxopentanoate <=> 5-Aminolevulinate. 5-Aminolevulinate <=> (S)-4-Amino-5-oxopentanoate (R02272, EC 5.4.3.8). Catalysed by glutamate-1-semialdehyde 2,1-aminomutase: hemL (MUN82_10550).
4) 5-Aminolevulinate <=> Porphobilinogen. 2 5-Aminolevulinate <=> Porphobilinogen + 2 H2O (R00036, EC 4.2.1.24). Catalysed by porphobilinogen synthase: hemB (MUN82_19045).
5) Porphobilinogen <=> Hydroxymethylbilane. 4 Porphobilinogen + H2O <=> Hydroxymethylbilane + 4 Ammonia (R00084, EC 2.5.1.61). Catalysed by hydroxymethylbilane synthase: hemC (MUN82_21505).
6) Hydroxymethylbilane <=> Uroporphyrinogen III. Hydroxymethylbilane <=> Uroporphyrinogen III + H2O (R03165, EC 4.2.1.75). Catalysed by uroporphyrinogen-III synthase: MUN82_16030.
7) Uroporphyrinogen III <=> Coproporphyrinogen III. Uroporphyrinogen III <=> Coproporphyrinogen III + 4 CO2 (R03197, EC 4.1.1.37). Catalysed by uroporphyrinogen decarboxylase: hemE (MUN82_02030).
8) Coproporphyrinogen III <=> Protoporphyrinogen IX. Coproporphyrinogen III + Oxygen <=> Protoporphyrinogen IX + 2 CO2 + 2 H2O (R03220, EC 1.3.3.3). Catalysed by coproporphyrinogen III oxidase: hemF (MUN82_07020), hemF (MUN82_14885).
9) Protoporphyrinogen IX <=> Protoporphyrin. Protoporphyrinogen IX + 3 Oxygen <=> Protoporphyrin + 3 Hydrogen peroxide (R03222, EC 1.3.3.4). Catalysed by protoporphyrinogen/coproporphyrinogen III oxidase: hemG (MUN82_02860).
10) Protoporphyrin <=> Heme. Protoporphyrin + Fe2+ <=> Heme + 2 H+ (R00310, EC 4.98.1.1). Catalysed by protoporphyrin/coproporphyrin ferrochelatase: hemH (MUN82_15530).

Reaction sequence 10
1) L-Aspartate <=> 4-Phospho-L-aspartate. ATP + L-Aspartate <=> ADP + 4-Phospho-L-aspartate (R00480, EC 2.7.2.4). Catalysed by aspartate kinase: MUN82_01995, MUN82_09260; bifunctional aspartokinase / homoserine dehydrogenase 1: thrA (MUN82_17415).
2) 4-Phospho-L-aspartate <=> L-Aspartate 4-semialdehyde. L-Aspartate 4-semialdehyde + Orthophosphate + NADP+ <=> 4-Phospho-L-aspartate + NADPH + H+ (R02291, EC 1.2.1.11). Catalysed by aspartate-semialdehyde dehydrogenase: MUN82_20280.
3) L-Aspartate 4-semialdehyde <=> (2S,4S)-4-Hydroxy-2,3,4,5-tetrahydrodipicolinate. L-Aspartate 4-semialdehyde + Pyruvate <=> (2S,4S)-4-Hydroxy-2,3,4,5-tetrahydrodipicolinate + H2O (R10147, EC 4.3.3.7). Catalysed by 4-hydroxy-tetrahydrodipicolinate synthase: dapA (MUN82_08270), MUN82_11495.
4) (2S,4S)-4-Hydroxy-2,3,4,5-tetrahydrodipicolinate <=> 2,3,4,5-Tetrahydrodipicolinate. 2,3,4,5-Tetrahydrodipicolinate + NAD+ + H2O <=> (2S,4S)-4-Hydroxy-2,3,4,5-tetrahydrodipicolinate + NADH + H+ (R04198, EC 1.17.1.8). Catalysed by 4-hydroxy-tetrahydrodipicolinate reductase: dapB (MUN82_02210). Alternatively: 2,3,4,5-Tetrahydrodipicolinate + NADP+ + H2O <=> (2S,4S)-4-Hydroxy-2,3,4,5-tetrahydrodipicolinate + NADPH + H+ (R04199, EC 1.17.1.8). Catalysed by 4-hydroxy-tetrahydrodipicolinate reductase: dapB.
5) 2,3,4,5-Tetrahydrodipicolinate <=> LL-2,6-Diaminoheptanedioate. LL-2,6-Diaminoheptanedioate + 2-Oxoglutarate <=> 2,3,4,5-Tetrahydrodipicolinate + L-Glutamate + H2O (R07613, EC 2.6.1.83). Catalysed by LL-diaminopimelate aminotransferase: MUN82_19235.
6) LL-2,6-Diaminoheptanedioate <=> meso-2,6-Diaminoheptanedioate (R02735, EC 5.1.1.7). Catalysed by diaminopimelate epimerase: dapF (MUN82_21010).
7) meso-2,6-Diaminoheptanedioate <=> L-Lysine. meso-2,6-Diaminoheptanedioate <=> L-Lysine + CO2 (R00451, EC 4.1.1.20). Catalysed by diaminopimelate decarboxylase: lysA (MUN82_12020).

Reaction sequence 11
1) ADP <=> dADP. dADP + Thioredoxin disulfide + H2O <=> Thioredoxin + ADP (R02017, EC 1.17.4.1). Catalysed by ribonucleoside-diphosphate reductase alpha chain: MUN82_19445; ribonucleoside-diphosphate reductase beta chain: MUN82_19460.
2) dADP <=> dATP. ATP + dADP <=> ADP + dATP (R01137, EC 2.7.4.6). Catalysed by nucleoside-diphosphate kinase: MUN82_14900.
3) New starting compound: GDP <=> dGDP. dGDP + Thioredoxin disulfide + H2O <=> GDP + Thioredoxin (R02019, EC 1.17.4.1). Catalysed by ribonucleoside-diphosphate reductase alpha chain: MUN82_19445; ribonucleoside-diphosphate reductase beta chain: MUN82_19460.
4) dGDP <=> dGTP. ATP + dGDP <=> ADP + dGTP (R01857, EC 2.7.4.6). Catalysed by nucleoside-diphosphate kinase: MUN82_14900.
5) New starting compound: CDP <=> dCDP. dCDP + Thioredoxin disulfide + H2O <=> Thioredoxin + CDP (R02024, EC 1.17.4.1). Catalysed by ribonucleoside-diphosphate reductase alpha chain: MUN82_19445; ribonucleoside-diphosphate reductase beta chain: MUN82_19460.
6) dCDP <=> dCTP. ATP + dCDP <=> ADP + dCTP (R02326, EC 2.7.4.6). Catalysed by nucleoside-diphosphate kinase: MUN82_14900.
7) New starting compound: UDP <=> dUDP. dUDP + Thioredoxin disulfide + H2O <=> Thioredoxin + UDP (R02018, EC 1.17.4.1). Catalysed by ribonucleoside-diphosphate reductase alpha chain: MUN82_19445; ribonucleoside-diphosphate reductase beta chain: MUN82_19460.
8) dUDP <=> dUTP. ATP + dUDP <=> ADP + dUTP (R02331, EC 2.7.4.6). Catalysed by nucleoside-diphosphate kinase: MUN82_14900.

Reaction sequence 12
1) Chorismate <=> Anthranilate. Chorismate + Ammonia <=> Anthranilate + Pyruvate + H2O (R00985, EC 4.1.3.27). Catalysed by anthranilate synthase component I: MUN82_11135; anthranilate synthase component II: MUN82_11130, MUN82_15700. Alternatively: Chorismate + L-Glutamine <=> Anthranilate + Pyruvate + L-Glutamate (R00986, EC 4.1.3.27). Catalysed by anthranilate synthase component I: MUN82_11135; anthranilate synthase component II: MUN82_11130, MUN82_15700.
2) Anthranilate <=> N-(5-Phospho-D-ribosyl)anthranilate. N-(5-Phospho-D-ribosyl)anthranilate + Diphosphate <=> Anthranilate + 5-Phospho-alpha-D-ribose 1-diphosphate (R01073, EC 2.4.2.18). Catalysed by anthranilate phosphoribosyltransferase: trpD (MUN82_11125).
3) N-(5-Phospho-D-ribosyl)anthranilate <=> 1-(2-Carboxyphenylamino)-1-deoxy-D-ribulose 5-phosphate (R03509, EC 5.3.1.24). Catalysed by phosphoribosylanthranilate isomerase: MUN82_07395, MUN82_11115, MUN82_17395.
4) 1-(2-Carboxyphenylamino)-1-deoxy-D-ribulose 5-phosphate <=> Indoleglycerol phosphate. 1-(2-Carboxyphenylamino)-1-deoxy-D-ribulose 5-phosphate <=> Indoleglycerol phosphate + CO2 + H2O (R03508, EC 4.1.1.48). Catalysed by indole-3-glycerol phosphate synthase: trpC (MUN82_11120).
5) Indoleglycerol phosphate <=> L-Tryptophan. L-Serine + Indoleglycerol phosphate <=> L-Tryptophan + D-Glyceraldehyde 3-phosphate + H2O (R02722, EC 4.2.1.20). Catalysed by tryptophan synthase alpha chain: trpA (MUN82_11105); tryptophan synthase beta chain: trpB (MUN82_11110).

Reaction sequence 13
1) L-Aspartate <=> 4-Phospho-L-aspartate. Reaction R00480 (MUN82_01995, MUN82_09260, thrA), as in step 1 of reaction sequence 10.
2) 4-Phospho-L-aspartate <=> L-Aspartate 4-semialdehyde. Reaction R02291 (MUN82_20280), as in step 2 of reaction sequence 10.
3) L-Aspartate 4-semialdehyde <=> L-Homoserine. L-Homoserine + NAD+ <=> L-Aspartate 4-semialdehyde + NADH + H+ (R01773, EC 1.1.1.3). Catalysed by homoserine dehydrogenase: MUN82_11065; bifunctional aspartokinase / homoserine dehydrogenase 1: thrA. Alternatively: L-Homoserine + NADP+ <=> L-Aspartate 4-semialdehyde + NADPH + H+ (R01775, EC 1.1.1.3). Catalysed by homoserine dehydrogenase: MUN82_11065; bifunctional aspartokinase / homoserine dehydrogenase 1: thrA.
4) L-Homoserine <=> O-Phospho-L-homoserine. ATP + L-Homoserine <=> ADP + O-Phospho-L-homoserine (R01771, EC 2.7.1.39). Catalysed by homoserine kinase: MUN82_17410.
5) O-Phospho-L-homoserine <=> L-Threonine. O-Phospho-L-homoserine + H2O <=> L-Threonine + Orthophosphate (R01466, EC 4.2.3.1). Catalysed by threonine synthase: MUN82_13940, thrC (MUN82_17405).

Reaction sequence 14 (genes listed for only part of it)
1) Geranylgeranyl diphosphate <=> Prephytoene diphosphate. 2 Geranylgeranyl diphosphate <=> Diphosphate + Prephytoene diphosphate (R02065, EC 2.5.1.32). Catalysed by 15-cis-phytoene synthase: MUN82_12770.
2) Prephytoene diphosphate <=> 15-cis-Phytoene. Prephytoene diphosphate <=> Diphosphate + 15-cis-Phytoene (R04218, EC 2.5.1.32). Catalysed by 15-cis-phytoene synthase: MUN82_12770.
3) 15-cis-Phytoene <=> 15,9'-dicis-Phytofluene. Reaction R09653. No gene is listed for this step.
4) 15,9'-dicis-Phytofluene <=> 9,15,9'-tricis-zeta-Carotene. Reaction R09654. No gene is listed for this step.
5) 9,15,9'-tricis-zeta-Carotene <=> 9,9'-dicis-zeta-Carotene. Reaction R09655. No gene is listed for this step.
6) 9,9'-dicis-zeta-Carotene <=> 7,9,9'-tricis-Neurosporene. Reaction R09656. No gene is listed for this step.
7) 7,9,9'-tricis-Neurosporene <=> 7,9,7',9'-tetracis-Lycopene. Reaction R09658. No gene is listed for this step.
8) 7,9,7',9'-tetracis-Lycopene <=> Lycopene. Reaction R07512. No gene is listed for this step.
9) From the product of step 2: 15-cis-Phytoene <=> all-trans-Phytofluene. 15-cis-Phytoene + Acceptor <=> all-trans-Phytofluene + Reduced acceptor (R09692, EC 1.3.99.28, 1.3.99.29, 1.3.99.31). Catalysed by phytoene desaturase: crtI (MUN82_12775).
10) all-trans-Phytofluene <=> all-trans-zeta-Carotene. all-trans-Phytofluene + Acceptor <=> all-trans-zeta-Carotene + Reduced acceptor (R04787, EC 1.3.99.28, 1.3.99.29, 1.3.99.31). Catalysed by phytoene desaturase: crtI.
11) all-trans-zeta-Carotene <=> all-trans-Neurosporene. all-trans-zeta-Carotene + Reduced acceptor + Oxygen <=> all-trans-Neurosporene + 2 H2O + Acceptor (R04798, EC 1.3.99.26, 1.3.99.28, 1.3.99.31). Catalysed by phytoene desaturase: crtI.
12) all-trans-Neurosporene <=> Lycopene. all-trans-Neurosporene + Reduced acceptor + Oxygen <=> Lycopene + Acceptor + 2 H2O (R04800, EC 1.3.99.26, 1.3.99.31). Catalysed by phytoene desaturase: crtI.

Reaction sequence 15
1) IMP <=> Xanthosine 5'-phosphate. IMP + NAD+ + H2O <=> Xanthosine 5'-phosphate + NADH + H+ (R01130, EC 1.1.1.205). Catalysed by IMP dehydrogenase: guaB (MUN82_21275).
2) Xanthosine 5'-phosphate <=> GMP. ATP + Xanthosine 5'-phosphate + Ammonia <=> AMP + Diphosphate + GMP (R01230, EC 6.3.5.2). Catalysed by GMP synthase (glutamine-hydrolysing): guaA (MUN82_10505). Alternatively: ATP + Xanthosine 5'-phosphate + L-Glutamine + H2O <=> AMP + Diphosphate + GMP + L-Glutamate (R01231, EC 6.3.5.2). Catalysed by GMP synthase (glutamine-hydrolysing): guaA.
3) GMP <=> GDP. ATP + GMP <=> ADP + GDP (R00332, EC 2.7.4.8). Catalysed by guanylate kinase: gmk (MUN82_20695).
4) GDP <=> GTP. ATP + GDP <=> ADP + GTP (R00330, EC 2.7.4.6). Catalysed by nucleoside-diphosphate kinase: MUN82_14900.

Reaction sequence 16
1) UMP <=> UDP. ATP + UMP <=> ADP + UDP (R00158, EC 2.7.4.22). Catalysed by uridylate kinase: pyrH (MUN82_20710).
2) UDP <=> UTP. ATP + UDP <=> ADP + UTP (R00156, EC 2.7.4.6). Catalysed by nucleoside-diphosphate kinase: MUN82_14900.
3) UTP <=> CTP. ATP + UTP + Ammonia <=> ADP + Orthophosphate + CTP (R00571, EC 6.3.4.2). Catalysed by CTP synthase: MUN82_02280. Alternatively: ATP + UTP + L-Glutamine + H2O <=> ADP + Orthophosphate + CTP + L-Glutamate (R00573, EC 6.3.4.2). Catalysed by CTP synthase: MUN82_02280.
4) CTP <=> CDP. ATP + CDP <=> ADP + CTP (R00570, EC 2.7.4.6). Catalysed by nucleoside-diphosphate kinase: MUN82_14900.

Reaction sequence 17
1) Sedoheptulose 7-phosphate <=> D-glycero-beta-D-manno-Heptose 7-phosphate (R05645, EC 5.3.1.28). Catalysed by D-sedoheptulose 7-phosphate isomerase: lpcA (MUN82_15255).
2) D-glycero-beta-D-manno-Heptose 7-phosphate <=> D-glycero-beta-D-manno-Heptose 1,7-bisphosphate. ATP + D-glycero-beta-D-manno-Heptose 7-phosphate <=> ADP + D-glycero-beta-D-manno-Heptose 1,7-bisphosphate (R05646, EC 2.7.1.167). Catalysed by D-glycero-beta-D-manno-heptose-7-phosphate kinase: MUN82_02010.
3) D-glycero-beta-D-manno-Heptose 1,7-bisphosphate <=> D-glycero-beta-D-manno-Heptose 1-phosphate. D-glycero-beta-D-manno-Heptose 1,7-bisphosphate + H2O <=> D-glycero-beta-D-manno-Heptose 1-phosphate + Orthophosphate (R05647, EC 3.1.3.82). Catalysed by D-glycero-D-manno-heptose 1,7-bisphosphate phosphatase: MUN82_02865.
4) D-glycero-beta-D-manno-Heptose 1-phosphate <=> ADP-D-glycero-beta-D-manno-heptose. ATP + D-glycero-beta-D-manno-Heptose 1-phosphate <=> Diphosphate + ADP-D-glycero-beta-D-manno-heptose (R05644, EC 2.7.7.70). Catalysed by D-glycero-beta-D-manno-heptose 1-phosphate adenylyltransferase: rfaE2 (MUN82_17925).
5) ADP-D-glycero-beta-D-manno-heptose <=> ADP-L-glycero-beta-D-manno-heptose (R05176, EC 5.1.3.20). Catalysed by ADP-L-glycero-D-manno-heptose 6-epimerase: rfaD (MUN82_02715).

Reaction sequence 18
1) Pantothenate <=> D-4'-Phosphopantothenate. ATP + Pantothenate <=> ADP + D-4'-Phosphopantothenate (R03018, EC 2.7.1.33). Catalysed by type III pantothenate kinase: MUN82_18060.
2) D-4'-Phosphopantothenate <=> (R)-4'-Phosphopantothenoyl-L-cysteine. CTP + D-4'-Phosphopantothenate + L-Cysteine <=> CMP + Diphosphate + (R)-4'-Phosphopantothenoyl-L-cysteine (R04231, EC 6.3.2.5). Catalysed by phosphopantothenoylcysteine decarboxylase / phosphopantothenate---cysteine ligase: MUN82_13070.
3) (R)-4'-Phosphopantothenoyl-L-cysteine <=> Pantetheine 4'-phosphate. (R)-4'-Phosphopantothenoyl-L-cysteine <=> Pantetheine 4'-phosphate + CO2 (R03269, EC 4.1.1.36). Catalysed by phosphopantothenoylcysteine decarboxylase / phosphopantothenate---cysteine ligase: MUN82_13070.
4) Pantetheine 4'-phosphate <=> Dephospho-CoA. ATP + Pantetheine 4'-phosphate <=> Diphosphate + Dephospho-CoA (R03035, EC 2.7.7.3). Catalysed by pantetheine-phosphate adenylyltransferase: coaD (MUN82_03470).
5) Dephospho-CoA <=> CoA. ATP + Dephospho-CoA <=> ADP + CoA (R00130, EC 2.7.1.24). Catalysed by dephospho-CoA kinase: coaE (MUN82_17780).

Reaction sequence 19
1) Pimeloyl-[acyl-carrier protein] <=> 8-Amino-7-oxononanoate. Pimeloyl-[acyl-carrier protein] + L-Alanine <=> 8-Amino-7-oxononanoate + Acyl-carrier protein + CO2 (R10124, EC 2.3.1.47). Catalysed by 8-amino-7-oxononanoate synthase: MUN82_03530.
2) New starting compound: Pimeloyl-CoA <=> 8-Amino-7-oxononanoate. Pimeloyl-CoA + L-Alanine <=> 8-Amino-7-oxononanoate + CoA + CO2 (R03210, EC 2.3.1.47). Catalysed by 8-amino-7-oxononanoate synthase: MUN82_03530.
3) 8-Amino-7-oxononanoate <=> 7,8-Diaminononanoate. S-Adenosyl-L-methionine + 8-Amino-7-oxononanoate <=> S-Adenosyl-4-methylthio-2-oxobutanoate + 7,8-Diaminononanoate (R03231, EC 2.6.1.62). Catalysed by adenosylmethionine---8-amino-7-oxononanoate aminotransferase: bioA (MUN82_03520).
4) 7,8-Diaminononanoate <=> Dethiobiotin. ATP + 7,8-Diaminononanoate + CO2 <=> ADP + Orthophosphate + Dethiobiotin (R03182, EC 6.3.3.3). Catalysed by dethiobiotin synthetase: bioD (MUN82_03525).
5) Dethiobiotin <=> Biotin. Dethiobiotin + Sulfur donor + 2 S-Adenosyl-L-methionine + 2 e- + 2 H+ <=> Biotin + 2 L-Methionine + 2 5'-Deoxyadenosine (R01078, EC 2.8.1.6). Catalysed by biotin synthase: bioB (MUN82_03535).

Reaction sequence 20
1) IMP <=> N6-(1,2-Dicarboxyethyl)-AMP. GTP + IMP + L-Aspartate <=> GDP + Orthophosphate + N6-(1,2-Dicarboxyethyl)-AMP (R01135, EC 6.3.4.4). Catalysed by adenylosuccinate synthase: MUN82_02775.
2) N6-(1,2-Dicarboxyethyl)-AMP <=> AMP. N6-(1,2-Dicarboxyethyl)-AMP <=> Fumarate + AMP (R01083, EC 4.3.2.2). Catalysed by adenylosuccinate lyase: purB.
3) AMP <=> ADP. ATP + AMP <=> 2 ADP (R00127, EC 2.7.4.3). Catalysed by adenylate kinase: MUN82_13355.
4) ADP <=> ATP. ATP + NDP <=> ADP + Nucleoside triphosphate (R00331, EC 2.7.4.6). Catalysed by nucleoside-diphosphate kinase: MUN82_14900.

Reaction sequence 21
1) D-Ribulose 5-phosphate <=> D-Arabinose 5-phosphate. D-Arabinose 5-phosphate <=> D-Ribulose 5-phosphate (R01530, EC 5.3.1.13). Catalysed by arabinose-5-phosphate isomerase: MUN82_00025.
2) D-Arabinose 5-phosphate <=> 3-Deoxy-D-manno-octulosonate 8-phosphate. 3-Deoxy-D-manno-octulosonate 8-phosphate + Orthophosphate <=> Phosphoenolpyruvate + D-Arabinose 5-phosphate + H2O (R03254, EC 2.5.1.55). Catalysed by 2-dehydro-3-deoxyphosphooctonate aldolase (KDO 8-P synthase): kdsA (MUN82_12990).
3) 3-Deoxy-D-manno-octulosonate 8-phosphate <=> 3-Deoxy-D-manno-octulosonate. 3-Deoxy-D-manno-octulosonate 8-phosphate + H2O <=> 3-Deoxy-D-manno-octulosonate + Orthophosphate (R03350, EC 3.1.3.45). Catalysed by 3-deoxy-D-manno-octulosonate 8-phosphate phosphatase (KDO 8-P phosphatase): MUN82_15030.
4) 3-Deoxy-D-manno-octulosonate <=> CMP-3-deoxy-D-manno-octulosonate. CTP + 3-Deoxy-D-manno-octulosonate <=> Diphosphate + CMP-3-deoxy-D-manno-octulosonate (R03351, EC 2.7.7.38). Catalysed by 3-deoxy-manno-octulosonate cytidylyltransferase (CMP-KDO synthetase): kdsB (MUN82_05215).

Reaction sequence 22
1) D-Ribulose 5-phosphate + Formaldehyde <=> D-arabino-Hex-3-ulose 6-phosphate (R05338, EC 4.1.2.43). Catalysed by 3-hexulose-6-phosphate synthase: MUN82_08095.
2) D-arabino-Hex-3-ulose 6-phosphate <=> D-Fructose 6-phosphate (R05339, EC 5.3.1.27). Catalysed by 6-phospho-3-hexuloisomerase: hxlB (MUN82_08090).
3) D-Fructose 6-phosphate <=> D-Fructose 1,6-bisphosphate. Reaction R00756 (pfkA), as in step 3 of reaction sequence 8.
4) D-Fructose 1,6-bisphosphate <=> D-Glyceraldehyde 3-phosphate. Reaction R01068 (fbaA), as in step 4 of reaction sequence 8.

Reaction sequence 23
1) Glycine + Lipoylprotein <=> [Protein]-S8-aminomethyldihydrolipoyllysine + CO2 (R03425, EC 1.4.4.2). Catalysed by glycine cleavage system P protein (glycine dehydrogenase): gcvP (MUN82_18490).
2) [Protein]-S8-aminomethyldihydrolipoyllysine + Tetrahydrofolate <=> Dihydrolipoylprotein + 5,10-Methylenetetrahydrofolate + Ammonia (R04125, EC 2.1.2.10). Catalysed by glycine cleavage system T protein (aminomethyltransferase): gcvT (MUN82_01040).
3) Dihydrolipoylprotein <=> Lipoylprotein. Dihydrolipoylprotein + NAD+ <=> Lipoylprotein + NADH + H+ (R03815, EC 1.8.1.4). Catalysed by dihydrolipoyl dehydrogenase: lpdA.
4) From the substrate of step 2: Glycine + Tetrahydrofolate <=> Ammonia + 5,10-Methylenetetrahydrofolate. Glycine + Tetrahydrofolate + NAD+ <=> 5,10-Methylenetetrahydrofolate + Ammonia + CO2 + NADH + H+ (R01221, EC 1.4.1.27). Catalysed by glycine cleavage system P protein (glycine dehydrogenase): gcvP; dihydrolipoyl dehydrogenase: lpdA; glycine cleavage system T protein (aminomethyltransferase): gcvT; glycine cleavage system H protein: gcvH (MUN82_20075).

Reaction sequence 24
1) D-Galactose <=> alpha-D-Galactose (R10619, EC 5.1.3.3). Catalysed by aldose 1-epimerase: MUN82_12230.
2) alpha-D-Galactose <=> alpha-D-Galactose 1-phosphate. ATP + alpha-D-Galactose <=> ADP + alpha-D-Galactose 1-phosphate (R01092, EC 2.7.1.6). Catalysed by galactokinase: galK (MUN82_10995).
3) alpha-D-Galactose 1-phosphate + UDP-glucose <=> UDP-alpha-D-galactose + D-Glucose 1-phosphate. UDP-glucose + alpha-D-Galactose 1-phosphate <=> D-Glucose 1-phosphate + UDP-alpha-D-galactose (R00955, EC 2.7.7.12). Catalysed by UDPglucose--hexose-1-phosphate uridylyltransferase: MUN82_11000.
4) UDP-alpha-D-galactose <=> UDP-glucose. UDP-glucose <=> UDP-alpha-D-galactose (R00291, EC 5.1.3.2). Catalysed by UDP-glucose 4-epimerase: galE (MUN82_17630).

Reaction sequence 25
1) 3-Methyl-2-oxobutanoic acid + Acetyl-CoA <=> alpha-Isopropylmalate. alpha-Isopropylmalate + CoA <=> Acetyl-CoA + 3-Methyl-2-oxobutanoic acid + H2O (R01213, EC 2.3.3.13). Catalysed by 2-isopropylmalate synthase: MUN82_03310.
2) alpha-Isopropylmalate => (2R,3S)-3-Isopropylmalate. alpha-Isopropylmalate <=> 2-Isopropylmaleate + H2O (R03968, EC 4.2.1.33). Catalysed by 3-isopropylmalate/(R)-2-methylmalate dehydratase large subunit: leuC (MUN82_03315); 3-isopropylmalate/(R)-2-methylmalate dehydratase small subunit: leuD (MUN82_03320). Then: (2R,3S)-3-Isopropylmalate <=> 2-Isopropylmaleate + H2O (R04001, EC 4.2.1.33). Catalysed by 3-isopropylmalate/(R)-2-methylmalate dehydratase large subunit: leuC; 3-isopropylmalate/(R)-2-methylmalate dehydratase small subunit: leuD.
3) (2R,3S)-3-Isopropylmalate <=> 4-Methyl-2-oxopentanoate. (2R,3S)-3-Isopropylmalate + NAD+ <=> (2S)-2-Isopropyl-3-oxosuccinate + NADH + H+ (R04426, EC 1.1.1.85). Catalysed by 3-isopropylmalate dehydrogenase: leuB (MUN82_03325). Then: 4-Methyl-2-oxopentanoate + CO2 <=> (2S)-2-Isopropyl-3-oxosuccinate (R01652). Non-enzymatic.

Reaction sequence 26 (genes listed for only part of it)
1) Acetyl-CoA <=> Malonyl-CoA. ATP + Acetyl-CoA + HCO3- <=> ADP + Orthophosphate + Malonyl-CoA (R00742, EC 6.4.1.2). Catalysed by acetyl-CoA carboxylase, biotin carboxylase subunit: accC (MUN82_07500), accC (MUN82_09640); acetyl-CoA carboxylase carboxyl transferase subunit alpha: MUN82_06115; acetyl-CoA carboxylase carboxyl transferase subunit beta: accD (MUN82_00305); acetyl-CoA carboxylase biotin carboxyl carrier protein: accB (MUN82_09635).
2) Malonyl-CoA <=> Malonyl-[acyl-carrier protein]. Malonyl-CoA + Acyl-carrier protein <=> CoA + Malonyl-[acyl-carrier protein] (R01626, EC 2.3.1.39). Catalysed by [acyl-carrier-protein] S-malonyltransferase: fabD (MUN82_12595).
3) From the substrate of step 1: Acetyl-CoA <=> Acetyl-[acyl-carrier protein]. Reaction R01624. No gene is listed for this step.
4) Acetyl-[acyl-carrier protein] + Malonyl-[acyl-carrier protein] <=> Acetoacetyl-[acp]. Reaction R04355 (fabF), as in step 1 of reaction sequence 1.
Alternative to steps 3-4: Acetyl-CoA + Malonyl-[acyl-carrier protein] <=> Acetoacetyl-[acp]. Acetyl-CoA + Malonyl-[acyl-carrier protein] <=> Acetoacetyl-[acp] + CoA + CO2 (R10707, EC 2.3.1.180). Catalysed by 3-oxoacyl-[acyl-carrier-protein] synthase III: MUN82_07975, MUN82_09625, MUN82_09760, MUN82_16330.

Reaction sequence 27
1) D-Glucose 1-phosphate <=> dTDP-glucose. dTTP + D-Glucose 1-phosphate <=> Diphosphate + dTDP-glucose (R02328, EC 2.7.7.24). Catalysed by glucose-1-phosphate thymidylyltransferase: MUN82_16170, rfbA (MUN82_17615), MUN82_20140.
2) dTDP-glucose <=> dTDP-4-oxo-6-deoxy-D-glucose. dTDP-glucose <=> dTDP-4-oxo-6-deoxy-D-glucose + H2O (R06513, EC 4.2.1.46). Catalysed by dTDP-glucose 4,6-dehydratase: MUN82_13530, rfbB (MUN82_17625).
3) dTDP-4-oxo-6-deoxy-D-glucose <=> dTDP-4-dehydro-beta-L-rhamnose (R06514, EC 5.1.3.13). Catalysed by dTDP-4-dehydrorhamnose 3,5-epimerase: rfbC (MUN82_13465), rfbC (MUN82_19770).
4) dTDP-4-dehydro-beta-L-rhamnose <=> dTDP-L-rhamnose. dTDP-L-rhamnose + NADP+ <=> dTDP-4-dehydro-beta-L-rhamnose + NADPH + H+ (R02777, EC 1.1.1.133). Catalysed by dTDP-4-dehydrorhamnose reductase: rfbD (MUN82_04435), MUN82_14580, MUN82_14585, MUN82_21515.

Reaction sequence 28
1) Octanoyl-[acp] <=> [Lipoyl-carrier protein E2]-N6-octanoyl-L-lysine. Octanoyl-[acp] + Lipoyl-carrier protein E2 <=> [Lipoyl-carrier protein E2]-N6-octanoyl-L-lysine + Acyl-carrier protein (R12427, EC 2.3.1.181). Catalysed by lipoyl(octanoyl) transferase: lipB (MUN82_16050).
2) [Lipoyl-carrier protein E2]-N6-octanoyl-L-lysine <=> Enzyme N6-(dihydrolipoyl)lysine. [Lipoyl-carrier protein E2]-N6-octanoyl-L-lysine + [Fe-S] cluster scaffold protein carrying a [4Fe-4S]2+ cluster + 2 S-Adenosyl-L-methionine + 2 Reduced [2Fe-2S] ferredoxin + 8 H+ <=> Enzyme N6-(dihydrolipoyl)lysine + [Fe-S] cluster scaffold protein + 2 Hydrogen sulfide + 4 Fe2+ + 2 L-Methionine + 2 5'-Deoxyadenosine + 2 Oxidized [2Fe-2S] ferredoxin (R12423, EC 2.8.1.8). Catalysed by lipoyl synthase: lipA (MUN82_18505).
3) From the substrate of step 1: Octanoyl-[acp] <=> [Glycine cleavage system H]-N6-octanoyl-L-lysine. Octanoyl-[acp] + Glycine cleavage system H <=> [Glycine cleavage system H]-N6-octanoyl-L-lysine + Acyl-carrier protein (R12428, EC 2.3.1.181). Catalysed by lipoyl(octanoyl) transferase: lipB.
4) [Glycine cleavage system H]-N6-octanoyl-L-lysine <=> Dihydrolipoylprotein. [Glycine cleavage system H]-N6-octanoyl-L-lysine + [Fe-S] cluster scaffold protein carrying a [4Fe-4S]2+ cluster + 2 S-Adenosyl-L-methionine + 2 Reduced [2Fe-2S] ferredoxin + 8 H+ <=> Dihydrolipoylprotein + [Fe-S] cluster scaffold protein + 2 Hydrogen sulfide + 4 Fe2+ + 2 L-Methionine + 2 5'-Deoxyadenosine + 2 Oxidized [2Fe-2S] ferredoxin (R12424, EC 2.8.1.8). Catalysed by lipoyl synthase: lipA.

Reaction sequence 29
1) L-Ornithine <=> L-Glutamate 5-semialdehyde. L-Ornithine + 2-Oxoglutarate <=> L-Glutamate 5-semialdehyde + L-Glutamate (R00667, EC 2.6.1.13). Catalysed by ornithine--oxo-acid transaminase: rocD (MUN82_19035).
2) L-Glutamate 5-semialdehyde <=> (S)-1-Pyrroline-5-carboxylate. L-Glutamate 5-semialdehyde <=> (S)-1-Pyrroline-5-carboxylate + H2O (R03314). Non-enzymatic.
3) (S)-1-Pyrroline-5-carboxylate <=> L-Proline. L-Proline + NAD+ <=> (S)-1-Pyrroline-5-carboxylate + NADH + H+ (R01248, EC 1.5.1.2). Catalysed by pyrroline-5-carboxylate reductase: proC (MUN82_04805). Alternatively: L-Proline + NADP+ <=> (S)-1-Pyrroline-5-carboxylate + NADPH + H+ (R01251, EC 1.5.1.2). Catalysed by pyrroline-5-carboxylate reductase: proC.
4) L-Proline <=> (S)-1-Pyrroline-5-carboxylate. L-Proline + Quinone <=> (S)-1-Pyrroline-5-carboxylate + Hydroquinone (R01253, EC 1.5.5.2). Catalysed by proline dehydrogenase: MUN82_01535.

Reaction sequence 30
1) GMP <=> Guanosine. GMP + H2O <=> Guanosine + Orthophosphate (R01227, EC 3.1.3.5). Catalysed by 5'-nucleotidase: MUN82_00890; 5'/3'-nucleotidase: surE (MUN82_08400).
2) Guanosine <=> Guanine. Guanosine + Orthophosphate <=> Guanine + alpha-D-Ribose 1-phosphate (R02147, EC 2.4.2.1). Catalysed by purine-nucleoside phosphorylase: MUN82_12980.
3) Guanine <=> Xanthine. Guanine + H2O <=> Xanthine + Ammonia (R01676, EC 3.5.4.3). Catalysed by guanine deaminase: MUN82_10350.
4) Xanthine <=> Urate. Xanthine + NAD+ + H2O <=> Urate + NADH + H+ (R02103, EC 1.17.1.4). Catalysed by xanthine dehydrogenase YagR molybdenum-binding subunit: MUN82_06775, MUN82_11590; xanthine dehydrogenase YagS FAD-binding subunit: MUN82_06770, MUN82_11595; xanthine dehydrogenase YagT iron-sulfur-binding subunit: MUN82_06765, MUN82_11600.

Reaction sequence 31
1) UDP-N-acetyl-alpha-D-glucosamine <=> UDP-N-acetyl-2-amino-2-deoxy-D-glucuronate. UDP-N-acetyl-alpha-D-glucosamine + 2 NAD+ + H2O <=> UDP-N-acetyl-2-amino-2-deoxy-D-glucuronate + 2 NADH + 2 H+ (R00421, EC 1.1.1.136). Catalysed by UDP-N-acetyl-D-glucosamine/UDP-N-acetyl-D-galactosamine dehydrogenase: MUN82_17635.
2) UDP-N-acetyl-2-amino-2-deoxy-D-glucuronate <=> UDP-N-acetyl-D-galactosaminuronic acid (R08706, EC 5.1.3.45). Catalysed by UDP-N-acetylglucosamine/UDP-N-acetyl-alpha-D-glucosaminouronate 4-epimerase: MUN82_17620.
3) From the substrate of step 1: UDP-N-acetyl-alpha-D-glucosamine <=> UDP-N-acetyl-D-galactosamine (R00418, EC 5.1.3.7). Catalysed by UDP-N-acetylglucosamine/UDP-N-acetyl-alpha-D-glucosaminouronate 4-epimerase: MUN82_17620.
4) UDP-N-acetyl-D-galactosamine <=> UDP-N-acetyl-D-galactosaminuronic acid. UDP-N-acetyl-D-galactosamine + 2 NAD+ + H2O <=> UDP-N-acetyl-D-galactosaminuronic acid + 2 NADH + 2 H+ (R06894, EC 1.1.1.-). Catalysed by UDP-N-acetyl-D-glucosamine/UDP-N-acetyl-D-galactosamine dehydrogenase: MUN82_17635.

Reaction sequence 32
1) beta-Carotene <=> Echinenone. beta-Carotene + 2 Reduced acceptor + 2 Oxygen <=> Echinenone + 2 Acceptor + 3 H2O (R05345, EC 1.14.99.63). Catalysed by beta-carotene/zeaxanthin 4-ketolase: MUN82_12750.
2) Echinenone <=> Canthaxanthin. Echinenone + 2 Reduced acceptor + 2 Oxygen <=> Canthaxanthin + 2 Acceptor + 3 H2O (R07563, EC 1.14.99.63). Catalysed by beta-carotene/zeaxanthin 4-ketolase: MUN82_12750.
3) Canthaxanthin <=> Phoenicoxanthin. Canthaxanthin + 2 Reduced ferredoxin + H+ + Oxygen <=> Phoenicoxanthin + 2 Oxidized ferredoxin + H2O (R07568, EC 1.14.15.24). Catalysed by beta-carotene 3-hydroxylase: MUN82_12790.
4) Phoenicoxanthin <=> Astaxanthin. Phoenicoxanthin + 2 Reduced ferredoxin + H+ + Oxygen <=> Astaxanthin + 2 Oxidized ferredoxin + H2O (R07572, EC 1.14.15.24). Catalysed by beta-carotene 3-hydroxylase: MUN82_12790.

This pathway is Metabolic pathways - Hymenobacter aerilatus.
KEGG pathway haei01100
